Cardiolipin Biosynthesis CL(i-13:0/15:0/16:0/i-16:0) (SMP0680059)

Organism: Rattus norvegicus
Category: Metabolite Pathway / Metabolic
Propagated by homology from SMP0232660

Description:
Cardiolipin (CL) is an important component of the inner mitochondrial membrane where it constitutes about 20% of the total lipid composition. It is essential for the optimal function of numerous enzymes that are involved in mitochondrial energy metabolism (Wikipedia). Cardiolipin biosynthesis occurs mainly in the mitochondria, but there also exists an alternative synthesis route for CDP-diacylglycerol that takes place in the endoplasmic reticulum. This second route may supplement this pathway. All membrane-localized enzymes are coloured dark green in the image. First, dihydroxyacetone phosphate (or glycerone phosphate) from glycolysis is used by the cytosolic enzyme glycerol-3-phosphate dehydrogenase [NAD(+)] to synthesize sn-glycerol 3-phosphate. Second, the mitochondrial outer membrane enzyme glycerol-3-phosphate acyltransferase esterifies an acyl-group to the sn-1 position of sn-glycerol 3-phosphate to form 1-acyl-sn-glycerol 3-phosphate (lysophosphatidic acid or LPA). Third, the enzyme 1-acyl-sn-glycerol-3-phosphate acyltransferase converts LPA into phosphatidic acid (PA or 1,2-diacyl-sn-glycerol 3-phosphate) by esterifying an acyl-group to the sn-2 position of the glycerol backbone. PA is then transferred to the inner mitochondrial membrane to continue cardiolipin synthesis. Fourth, magnesium-dependent phosphatidate cytidylyltransferase catalyzes the conversion of PA into CDP-diacylglycerol. Fifth, CDP-diacylglycerol--glycerol-3-phosphate 3-phosphatidyltransferase synthesizes phosphatidylglycerophosphate (PGP). Sixth, phosphatidylglycerophosphatase and protein-tyrosine phosphatase dephosphorylates PGP to form phosphatidylglycerol (PG). Last, cardiolipin synthase catalyzes the synthesis of cardiolipin by transferring a phosphatidyl group from a second CDP-diacylglycerol to PG. It requires a divalent metal cation cofactor.

References:
PMID 15057822, PMID 22673903, PMID 15489334, PMID 15632090